modelSCE_BGL (edkerk/pcSecYeastSpecies): Transport (part 12 of 40)
Organism: Saccharomyces cerevisiae S288C
9744 reactions and 290 genes.
The model file names no subsystems; reactions are grouped by the subsystem or pathway that their identifiers have in BiGG, VMH, KEGG or MetaCyc, so a group may be only a fragment of its pathway.

2793. r_2943_fwd_complex_formation
   YNR008W_folding [endoplasmic reticulum] -> r_2943_fwd_complex [cytoplasm]

2794. r_2943_rvs_complex_formation
   YNR008W_folding [endoplasmic reticulum] -> r_2943_rvs_complex [cytoplasm]

2795. r_2944_fwd_complex_formation
   YNR008W_folding [endoplasmic reticulum] -> r_2944_fwd_complex [cytoplasm]

2796. r_2944_rvs_complex_formation
   YNR008W_folding [endoplasmic reticulum] -> r_2944_rvs_complex [cytoplasm]

2797. r_2945_fwd_complex_formation
   YNR008W_folding [endoplasmic reticulum] -> r_2945_fwd_complex [cytoplasm]

2798. r_2945_rvs_complex_formation
   YNR008W_folding [endoplasmic reticulum] -> r_2945_rvs_complex [cytoplasm]

2799. r_2946_fwd_complex_formation
   YNR008W_folding [endoplasmic reticulum] -> r_2946_fwd_complex [cytoplasm]

2800. r_2946_rvs_complex_formation
   YNR008W_folding [endoplasmic reticulum] -> r_2946_rvs_complex [cytoplasm]

2801. r_2947_fwd_complex_formation
   YNR008W_folding [endoplasmic reticulum] -> r_2947_fwd_complex [cytoplasm]

2802. r_2947_rvs_complex_formation
   YNR008W_folding [endoplasmic reticulum] -> r_2947_rvs_complex [cytoplasm]

2803. r_2948_fwd_complex_formation
   YNR008W_folding [endoplasmic reticulum] -> r_2948_fwd_complex [cytoplasm]

2804. r_2948_rvs_complex_formation
   YNR008W_folding [endoplasmic reticulum] -> r_2948_rvs_complex [cytoplasm]

2805. r_2949_fwd_complex_formation
   YNR008W_folding [endoplasmic reticulum] -> r_2949_fwd_complex [cytoplasm]

2806. r_2949_rvs_complex_formation
   YNR008W_folding [endoplasmic reticulum] -> r_2949_rvs_complex [cytoplasm]

2807. r_2950_fwd_complex_formation
   YNR008W_folding [endoplasmic reticulum] -> r_2950_fwd_complex [cytoplasm]

2808. r_2950_rvs_complex_formation
   YNR008W_folding [endoplasmic reticulum] -> r_2950_rvs_complex [cytoplasm]

2809. r_2951_fwd_complex_formation
   YNR008W_folding [endoplasmic reticulum] -> r_2951_fwd_complex [cytoplasm]

2810. r_2951_rvs_complex_formation
   YNR008W_folding [endoplasmic reticulum] -> r_2951_rvs_complex [cytoplasm]

2811. r_2952_fwd_complex_formation
   YNR008W_folding [endoplasmic reticulum] -> r_2952_fwd_complex [cytoplasm]

2812. r_2952_rvs_complex_formation
   YNR008W_folding [endoplasmic reticulum] -> r_2952_rvs_complex [cytoplasm]

2813. r_2953_fwd_complex_formation
   YNR008W_folding [endoplasmic reticulum] -> r_2953_fwd_complex [cytoplasm]

2814. r_2953_rvs_complex_formation
   YNR008W_folding [endoplasmic reticulum] -> r_2953_rvs_complex [cytoplasm]

2815. r_2954_fwd_complex_formation
   YNR008W_folding [endoplasmic reticulum] -> r_2954_fwd_complex [cytoplasm]

2816. r_2954_rvs_complex_formation
   YNR008W_folding [endoplasmic reticulum] -> r_2954_rvs_complex [cytoplasm]

2817. r_2955_fwd_complex_formation
   YNR008W_folding [endoplasmic reticulum] -> r_2955_fwd_complex [cytoplasm]

2818. r_2955_rvs_complex_formation
   YNR008W_folding [endoplasmic reticulum] -> r_2955_rvs_complex [cytoplasm]

2819. r_2956_fwd_complex_formation
   YNR008W_folding [endoplasmic reticulum] -> r_2956_fwd_complex [cytoplasm]

2820. r_2956_rvs_complex_formation
   YNR008W_folding [endoplasmic reticulum] -> r_2956_rvs_complex [cytoplasm]

2821. r_2957_fwd_complex_formation
   YNR008W_folding [endoplasmic reticulum] -> r_2957_fwd_complex [cytoplasm]

2822. r_2957_rvs_complex_formation
   YNR008W_folding [endoplasmic reticulum] -> r_2957_rvs_complex [cytoplasm]

2823. r_2958_fwd_complex_formation
   YNR008W_folding [endoplasmic reticulum] -> r_2958_fwd_complex [cytoplasm]

2824. r_2958_rvs_complex_formation
   YNR008W_folding [endoplasmic reticulum] -> r_2958_rvs_complex [cytoplasm]

2825. r_2959_fwd_complex_formation
   YNR008W_folding [endoplasmic reticulum] -> r_2959_fwd_complex [cytoplasm]

2826. r_2959_rvs_complex_formation
   YNR008W_folding [endoplasmic reticulum] -> r_2959_rvs_complex [cytoplasm]

2827. r_2960_fwd_complex_formation
   YNR008W_folding [endoplasmic reticulum] -> r_2960_fwd_complex [cytoplasm]

2828. r_2960_rvs_complex_formation
   YNR008W_folding [endoplasmic reticulum] -> r_2960_rvs_complex [cytoplasm]

2829. r_2961_fwd_complex_formation
   YNR008W_folding [endoplasmic reticulum] -> r_2961_fwd_complex [cytoplasm]

2830. r_2961_rvs_complex_formation
   YNR008W_folding [endoplasmic reticulum] -> r_2961_rvs_complex [cytoplasm]

2831. r_2962_fwd_complex_formation
   YNR008W_folding [endoplasmic reticulum] -> r_2962_fwd_complex [cytoplasm]

2832. r_2962_rvs_complex_formation
   YNR008W_folding [endoplasmic reticulum] -> r_2962_rvs_complex [cytoplasm]

2833. r_2963_fwd_complex_formation
   YNR008W_folding [endoplasmic reticulum] -> r_2963_fwd_complex [cytoplasm]

2834. r_2963_rvs_complex_formation
   YNR008W_folding [endoplasmic reticulum] -> r_2963_rvs_complex [cytoplasm]

2835. r_2964_fwd_complex_formation
   YNR008W_folding [endoplasmic reticulum] -> r_2964_fwd_complex [cytoplasm]

2836. r_2964_rvs_complex_formation
   YNR008W_folding [endoplasmic reticulum] -> r_2964_rvs_complex [cytoplasm]

2837. r_2965_fwd_complex_formation
   YNR008W_folding [endoplasmic reticulum] -> r_2965_fwd_complex [cytoplasm]

2838. r_2965_rvs_complex_formation
   YNR008W_folding [endoplasmic reticulum] -> r_2965_rvs_complex [cytoplasm]

2839. r_2966_fwd_complex_formation
   YNR008W_folding [endoplasmic reticulum] -> r_2966_fwd_complex [cytoplasm]

2840. r_2966_rvs_complex_formation
   YNR008W_folding [endoplasmic reticulum] -> r_2966_rvs_complex [cytoplasm]

2841. r_2967_fwd_complex_formation
   YNR008W_folding [endoplasmic reticulum] -> r_2967_fwd_complex [cytoplasm]

2842. r_2967_rvs_complex_formation
   YNR008W_folding [endoplasmic reticulum] -> r_2967_rvs_complex [cytoplasm]

2843. r_2968_fwd_complex_formation
   YNR008W_folding [endoplasmic reticulum] -> r_2968_fwd_complex [cytoplasm]

2844. r_2968_rvs_complex_formation
   YNR008W_folding [endoplasmic reticulum] -> r_2968_rvs_complex [cytoplasm]

2845. r_2969_fwd_complex_formation
   YNR008W_folding [endoplasmic reticulum] -> r_2969_fwd_complex [cytoplasm]

2846. r_2969_rvs_complex_formation
   YNR008W_folding [endoplasmic reticulum] -> r_2969_rvs_complex [cytoplasm]

2847. r_2970_fwd_complex_formation
   YNR008W_folding [endoplasmic reticulum] -> r_2970_fwd_complex [cytoplasm]

2848. r_2970_rvs_complex_formation
   YNR008W_folding [endoplasmic reticulum] -> r_2970_rvs_complex [cytoplasm]

2849. r_2971_fwd_complex_formation
   YNR008W_folding [endoplasmic reticulum] -> r_2971_fwd_complex [cytoplasm]

2850. r_2971_rvs_complex_formation
   YNR008W_folding [endoplasmic reticulum] -> r_2971_rvs_complex [cytoplasm]

2851. r_2972_fwd_complex_formation
   YNR008W_folding [endoplasmic reticulum] -> r_2972_fwd_complex [cytoplasm]

2852. r_2972_rvs_complex_formation
   YNR008W_folding [endoplasmic reticulum] -> r_2972_rvs_complex [cytoplasm]

2853. r_2973_fwd_complex_formation
   YNR008W_folding [endoplasmic reticulum] -> r_2973_fwd_complex [cytoplasm]

2854. r_2973_rvs_complex_formation
   YNR008W_folding [endoplasmic reticulum] -> r_2973_rvs_complex [cytoplasm]

2855. r_2974_fwd_complex_formation
   YNR008W_folding [endoplasmic reticulum] -> r_2974_fwd_complex [cytoplasm]

2856. r_2974_rvs_complex_formation
   YNR008W_folding [endoplasmic reticulum] -> r_2974_rvs_complex [cytoplasm]

2857. r_2975_fwd_complex_formation
   YNR008W_folding [endoplasmic reticulum] -> r_2975_fwd_complex [cytoplasm]

2858. r_2975_rvs_complex_formation
   YNR008W_folding [endoplasmic reticulum] -> r_2975_rvs_complex [cytoplasm]

2859. r_2976_fwd_complex_formation
   YNR008W_folding [endoplasmic reticulum] -> r_2976_fwd_complex [cytoplasm]

2860. r_2976_rvs_complex_formation
   YNR008W_folding [endoplasmic reticulum] -> r_2976_rvs_complex [cytoplasm]

2861. r_2977_fwd_complex_formation
   YNR008W_folding [endoplasmic reticulum] -> r_2977_fwd_complex [cytoplasm]

2862. r_2977_rvs_complex_formation
   YNR008W_folding [endoplasmic reticulum] -> r_2977_rvs_complex [cytoplasm]

2863. r_2978_fwd_complex_formation
   YNR008W_folding [endoplasmic reticulum] -> r_2978_fwd_complex [cytoplasm]

2864. r_2978_rvs_complex_formation
   YNR008W_folding [endoplasmic reticulum] -> r_2978_rvs_complex [cytoplasm]

2865. r_2979_fwd_complex_formation
   YNR008W_folding [endoplasmic reticulum] -> r_2979_fwd_complex [cytoplasm]

2866. r_2979_rvs_complex_formation
   YNR008W_folding [endoplasmic reticulum] -> r_2979_rvs_complex [cytoplasm]

2867. r_2980_fwd_complex_formation
   YNR008W_folding [endoplasmic reticulum] -> r_2980_fwd_complex [cytoplasm]

2868. r_2980_rvs_complex_formation
   YNR008W_folding [endoplasmic reticulum] -> r_2980_rvs_complex [cytoplasm]

2869. r_2981_fwd_complex_formation
   YNR008W_folding [endoplasmic reticulum] -> r_2981_fwd_complex [cytoplasm]

2870. r_2981_rvs_complex_formation
   YNR008W_folding [endoplasmic reticulum] -> r_2981_rvs_complex [cytoplasm]

2871. r_2982_fwd_complex_formation
   YNR008W_folding [endoplasmic reticulum] -> r_2982_fwd_complex [cytoplasm]

2872. r_2982_rvs_complex_formation
   YNR008W_folding [endoplasmic reticulum] -> r_2982_rvs_complex [cytoplasm]

2873. r_2983_fwd_complex_formation
   YNR008W_folding [endoplasmic reticulum] -> r_2983_fwd_complex [cytoplasm]

2874. r_2983_rvs_complex_formation
   YNR008W_folding [endoplasmic reticulum] -> r_2983_rvs_complex [cytoplasm]

2875. r_2984_fwd_complex_formation
   YNR008W_folding [endoplasmic reticulum] -> r_2984_fwd_complex [cytoplasm]

2876. r_2984_rvs_complex_formation
   YNR008W_folding [endoplasmic reticulum] -> r_2984_rvs_complex [cytoplasm]

2877. r_2985_fwd_complex_formation
   YNR008W_folding [endoplasmic reticulum] -> r_2985_fwd_complex [cytoplasm]

2878. r_2985_rvs_complex_formation
   YNR008W_folding [endoplasmic reticulum] -> r_2985_rvs_complex [cytoplasm]

2879. r_2986_fwd_complex_formation
   YNR008W_folding [endoplasmic reticulum] -> r_2986_fwd_complex [cytoplasm]

2880. r_2986_rvs_complex_formation
   YNR008W_folding [endoplasmic reticulum] -> r_2986_rvs_complex [cytoplasm]

2881. r_2987_fwd_complex_formation
   YNR008W_folding [endoplasmic reticulum] -> r_2987_fwd_complex [cytoplasm]

2882. r_2987_rvs_complex_formation
   YNR008W_folding [endoplasmic reticulum] -> r_2987_rvs_complex [cytoplasm]

2883. r_2988_fwd_complex_formation
   YNR008W_folding [endoplasmic reticulum] -> r_2988_fwd_complex [cytoplasm]

2884. r_2988_rvs_complex_formation
   YNR008W_folding [endoplasmic reticulum] -> r_2988_rvs_complex [cytoplasm]

2885. r_2989_fwd_complex_formation
   YNR008W_folding [endoplasmic reticulum] -> r_2989_fwd_complex [cytoplasm]

2886. r_2989_rvs_complex_formation
   YNR008W_folding [endoplasmic reticulum] -> r_2989_rvs_complex [cytoplasm]

2887. r_2990_fwd_complex_formation
   YNR008W_folding [endoplasmic reticulum] -> r_2990_fwd_complex [cytoplasm]

2888. r_2990_rvs_complex_formation
   YNR008W_folding [endoplasmic reticulum] -> r_2990_rvs_complex [cytoplasm]

2889. r_2991_fwd_complex_formation
   YNR008W_folding [endoplasmic reticulum] -> r_2991_fwd_complex [cytoplasm]

2890. r_2991_rvs_complex_formation
   YNR008W_folding [endoplasmic reticulum] -> r_2991_rvs_complex [cytoplasm]

2891. r_2992_fwd_complex_formation
   YNR008W_folding [endoplasmic reticulum] -> r_2992_fwd_complex [cytoplasm]

2892. r_2992_rvs_complex_formation
   YNR008W_folding [endoplasmic reticulum] -> r_2992_rvs_complex [cytoplasm]

2893. r_2993_fwd_complex_formation
   YNR008W_folding [endoplasmic reticulum] -> r_2993_fwd_complex [cytoplasm]

2894. r_2993_rvs_complex_formation
   YNR008W_folding [endoplasmic reticulum] -> r_2993_rvs_complex [cytoplasm]

2895. r_2994_fwd_complex_formation
   YNR008W_folding [endoplasmic reticulum] -> r_2994_fwd_complex [cytoplasm]

2896. r_2994_rvs_complex_formation
   YNR008W_folding [endoplasmic reticulum] -> r_2994_rvs_complex [cytoplasm]

2897. r_2995_fwd_complex_formation
   YNR008W_folding [endoplasmic reticulum] -> r_2995_fwd_complex [cytoplasm]

2898. r_2995_rvs_complex_formation
   YNR008W_folding [endoplasmic reticulum] -> r_2995_rvs_complex [cytoplasm]

2899. r_2996_fwd_complex_formation
   YNR008W_folding [endoplasmic reticulum] -> r_2996_fwd_complex [cytoplasm]

2900. r_2996_rvs_complex_formation
   YNR008W_folding [endoplasmic reticulum] -> r_2996_rvs_complex [cytoplasm]

2901. r_2997_fwd_complex_formation
   YNR008W_folding [endoplasmic reticulum] -> r_2997_fwd_complex [cytoplasm]

2902. r_2997_rvs_complex_formation
   YNR008W_folding [endoplasmic reticulum] -> r_2997_rvs_complex [cytoplasm]

2903. r_2998_fwd_complex_formation
   YNR008W_folding [endoplasmic reticulum] -> r_2998_fwd_complex [cytoplasm]

2904. r_2998_rvs_complex_formation
   YNR008W_folding [endoplasmic reticulum] -> r_2998_rvs_complex [cytoplasm]

2905. r_2999_fwd_complex_formation
   YNR008W_folding [endoplasmic reticulum] -> r_2999_fwd_complex [cytoplasm]

2906. r_2999_rvs_complex_formation
   YNR008W_folding [endoplasmic reticulum] -> r_2999_rvs_complex [cytoplasm]

2907. r_3000_fwd_complex_formation
   YNR008W_folding [endoplasmic reticulum] -> r_3000_fwd_complex [cytoplasm]

2908. r_3000_rvs_complex_formation
   YNR008W_folding [endoplasmic reticulum] -> r_3000_rvs_complex [cytoplasm]

2909. r_3001_fwd_complex_formation
   YNR008W_folding [endoplasmic reticulum] -> r_3001_fwd_complex [cytoplasm]

2910. r_3001_rvs_complex_formation
   YNR008W_folding [endoplasmic reticulum] -> r_3001_rvs_complex [cytoplasm]

2911. r_3002_fwd_complex_formation
   YNR008W_folding [endoplasmic reticulum] -> r_3002_fwd_complex [cytoplasm]

2912. r_3002_rvs_complex_formation
   YNR008W_folding [endoplasmic reticulum] -> r_3002_rvs_complex [cytoplasm]

2913. r_3003_fwd_complex_formation
   YNR008W_folding [endoplasmic reticulum] -> r_3003_fwd_complex [cytoplasm]

2914. r_3003_rvs_complex_formation
   YNR008W_folding [endoplasmic reticulum] -> r_3003_rvs_complex [cytoplasm]

2915. r_3004_fwd_complex_formation
   YNR008W_folding [endoplasmic reticulum] -> r_3004_fwd_complex [cytoplasm]

2916. r_3004_rvs_complex_formation
   YNR008W_folding [endoplasmic reticulum] -> r_3004_rvs_complex [cytoplasm]

2917. r_3005_fwd_complex_formation
   YNR008W_folding [endoplasmic reticulum] -> r_3005_fwd_complex [cytoplasm]

2918. r_3005_rvs_complex_formation
   YNR008W_folding [endoplasmic reticulum] -> r_3005_rvs_complex [cytoplasm]

2919. r_3006_fwd_complex_formation
   YNR008W_folding [endoplasmic reticulum] -> r_3006_fwd_complex [cytoplasm]

2920. r_3006_rvs_complex_formation
   YNR008W_folding [endoplasmic reticulum] -> r_3006_rvs_complex [cytoplasm]

2921. r_3007_fwd_complex_formation
   YNR008W_folding [endoplasmic reticulum] -> r_3007_fwd_complex [cytoplasm]

2922. r_3007_rvs_complex_formation
   YNR008W_folding [endoplasmic reticulum] -> r_3007_rvs_complex [cytoplasm]

2923. r_3008_fwd_complex_formation
   YNR008W_folding [endoplasmic reticulum] -> r_3008_fwd_complex [cytoplasm]

2924. r_3008_rvs_complex_formation
   YNR008W_folding [endoplasmic reticulum] -> r_3008_rvs_complex [cytoplasm]

2925. r_3009_fwd_complex_formation
   YNR008W_folding [endoplasmic reticulum] -> r_3009_fwd_complex [cytoplasm]

2926. r_3009_rvs_complex_formation
   YNR008W_folding [endoplasmic reticulum] -> r_3009_rvs_complex [cytoplasm]

2927. r_3010_fwd_complex_formation
   YNR008W_folding [endoplasmic reticulum] -> r_3010_fwd_complex [cytoplasm]

2928. r_3010_rvs_complex_formation
   YNR008W_folding [endoplasmic reticulum] -> r_3010_rvs_complex [cytoplasm]

2929. r_3011_fwd_complex_formation
   YNR008W_folding [endoplasmic reticulum] -> r_3011_fwd_complex [cytoplasm]

2930. r_3011_rvs_complex_formation
   YNR008W_folding [endoplasmic reticulum] -> r_3011_rvs_complex [cytoplasm]

2931. r_3082_complex_formation
   YPL268W_folding [nucleus] -> r_3082_complex [cytoplasm]

2932. r_3083_complex_formation
   YPL268W_folding [nucleus] -> r_3083_complex [cytoplasm]

2933. r_3084_complex_formation
   YPL268W_folding [nucleus] -> r_3084_complex [cytoplasm]

2934. r_3085_complex_formation
   YPL268W_folding [nucleus] -> r_3085_complex [cytoplasm]

2935. r_3086_complex_formation
   YPL268W_folding [nucleus] -> r_3086_complex [cytoplasm]

2936. r_3087_complex_formation
   YPL268W_folding [nucleus] -> r_3087_complex [cytoplasm]

2937. r_3088_complex_formation
   YPL268W_folding [nucleus] -> r_3088_complex [cytoplasm]

2938. r_3089_complex_formation
   YPL268W_folding [nucleus] -> r_3089_complex [cytoplasm]

2939. r_3090_complex_formation
   YPL268W_folding [nucleus] -> r_3090_complex [cytoplasm]

2940. r_3091_complex_formation
   YPL268W_folding [nucleus] -> r_3091_complex [cytoplasm]

2941. r_3092_complex_formation
   YPL268W_folding [nucleus] -> r_3092_complex [cytoplasm]

2942. r_3093_complex_formation
   YPL268W_folding [nucleus] -> r_3093_complex [cytoplasm]

2943. r_3094_complex_formation
   YPL268W_folding [nucleus] -> r_3094_complex [cytoplasm]

2944. r_3095_complex_formation
   YPL268W_folding [nucleus] -> r_3095_complex [cytoplasm]

2945. r_3096_complex_formation
   YPL268W_folding [nucleus] -> r_3096_complex [cytoplasm]

2946. r_3097_complex_formation
   YPL268W_folding [nucleus] -> r_3097_complex [cytoplasm]

2947. r_3098_complex_formation
   YPL206C_folding [mitochondrion] -> r_3098_complex [cytoplasm]

2948. r_3099_complex_formation
   YPL206C_folding [mitochondrion] -> r_3099_complex [cytoplasm]

2949. r_3100_complex_formation
   YPL206C_folding [mitochondrion] -> r_3100_complex [cytoplasm]

2950. r_3101_complex_formation
   YPL206C_folding [mitochondrion] -> r_3101_complex [cytoplasm]

2951. r_3102_complex_formation
   YPL206C_folding [mitochondrion] -> r_3102_complex [cytoplasm]

2952. r_3103_complex_formation
   YPL206C_folding [mitochondrion] -> r_3103_complex [cytoplasm]

2953. r_3240_complex_formation
   YER037W_folding [nucleus] -> r_3240_complex [cytoplasm]

2954. r_3241_complex_formation
   YER037W_folding [nucleus] -> r_3241_complex [cytoplasm]

2955. r_3242_complex_formation
   YER037W_folding [nucleus] -> r_3242_complex [cytoplasm]

2956. r_3243_complex_formation
   YER037W_folding [nucleus] -> r_3243_complex [cytoplasm]

2957. r_3252_2_complex_formation
   YLL012W_folding [lipid particle] -> r_3252_2_complex [cytoplasm]

2958. r_3253_2_complex_formation
   YLL012W_folding [lipid particle] -> r_3253_2_complex [cytoplasm]

2959. r_3254_complex_formation
   YLL012W_folding [lipid particle] -> r_3254_complex [cytoplasm]

2960. r_3255_complex_formation
   YLL012W_folding [lipid particle] -> r_3255_complex [cytoplasm]

2961. r_3256_complex_formation
   YLL012W_folding [lipid particle] -> r_3256_complex [cytoplasm]

2962. r_3257_complex_formation
   YLL012W_folding [lipid particle] -> r_3257_complex [cytoplasm]

2963. r_3258_complex_formation
   YLL012W_folding [lipid particle] -> r_3258_complex [cytoplasm]

2964. r_3259_complex_formation
   YLL012W_folding [lipid particle] -> r_3259_complex [cytoplasm]

2965. r_3260_complex_formation
   YLL012W_folding [lipid particle] -> r_3260_complex [cytoplasm]

2966. r_3261_complex_formation
   YLL012W_folding [lipid particle] -> r_3261_complex [cytoplasm]

2967. r_3264_1_complex_formation
   YBR204C_folding [lipid particle] -> r_3264_1_complex [cytoplasm]

2968. r_3264_3_complex_formation
   YMR313C_folding [lipid particle] -> r_3264_3_complex [cytoplasm]

2969. r_3265_1_complex_formation
   YBR204C_folding [lipid particle] -> r_3265_1_complex [cytoplasm]

2970. r_3265_3_complex_formation
   YMR313C_folding [lipid particle] -> r_3265_3_complex [cytoplasm]

2971. r_3266_1_complex_formation
   YBR204C_folding [lipid particle] -> r_3266_1_complex [cytoplasm]

2972. r_3266_3_complex_formation
   YMR313C_folding [lipid particle] -> r_3266_3_complex [cytoplasm]

2973. r_3267_1_complex_formation
   YBR204C_folding [lipid particle] -> r_3267_1_complex [cytoplasm]

2974. r_3267_3_complex_formation
   YMR313C_folding [lipid particle] -> r_3267_3_complex [cytoplasm]

2975. r_3268_1_complex_formation
   YBR204C_folding [lipid particle] -> r_3268_1_complex [cytoplasm]

2976. r_3268_3_complex_formation
   YMR313C_folding [lipid particle] -> r_3268_3_complex [cytoplasm]

2977. r_3269_1_complex_formation
   YBR204C_folding [lipid particle] -> r_3269_1_complex [cytoplasm]

2978. r_3269_3_complex_formation
   YMR313C_folding [lipid particle] -> r_3269_3_complex [cytoplasm]

2979. r_3270_1_complex_formation
   YBR204C_folding [lipid particle] -> r_3270_1_complex [cytoplasm]

2980. r_3270_3_complex_formation
   YMR313C_folding [lipid particle] -> r_3270_3_complex [cytoplasm]

2981. r_3271_1_complex_formation
   YBR204C_folding [lipid particle] -> r_3271_1_complex [cytoplasm]

2982. r_3271_3_complex_formation
   YMR313C_folding [lipid particle] -> r_3271_3_complex [cytoplasm]

2983. r_3272_1_complex_formation
   YBR204C_folding [lipid particle] -> r_3272_1_complex [cytoplasm]

2984. r_3272_3_complex_formation
   YMR313C_folding [lipid particle] -> r_3272_3_complex [cytoplasm]

2985. r_3273_1_complex_formation
   YBR204C_folding [lipid particle] -> r_3273_1_complex [cytoplasm]

2986. r_3273_3_complex_formation
   YMR313C_folding [lipid particle] -> r_3273_3_complex [cytoplasm]

2987. r_3274_1_complex_formation
   YBR204C_folding [lipid particle] -> r_3274_1_complex [cytoplasm]

2988. r_3274_3_complex_formation
   YMR313C_folding [lipid particle] -> r_3274_3_complex [cytoplasm]

2989. r_3275_1_complex_formation
   YBR204C_folding [lipid particle] -> r_3275_1_complex [cytoplasm]

2990. r_3275_3_complex_formation
   YMR313C_folding [lipid particle] -> r_3275_3_complex [cytoplasm]

2991. r_3276_1_complex_formation
   YBR204C_folding [lipid particle] -> r_3276_1_complex [cytoplasm]

2992. r_3276_3_complex_formation
   YMR313C_folding [lipid particle] -> r_3276_3_complex [cytoplasm]

2993. r_3277_1_complex_formation
   YBR204C_folding [lipid particle] -> r_3277_1_complex [cytoplasm]

2994. r_3277_3_complex_formation
   YMR313C_folding [lipid particle] -> r_3277_3_complex [cytoplasm]

2995. r_3278_1_complex_formation
   YBR204C_folding [lipid particle] -> r_3278_1_complex [cytoplasm]

2996. r_3278_3_complex_formation
   YMR313C_folding [lipid particle] -> r_3278_3_complex [cytoplasm]

2997. r_3279_1_complex_formation
   YBR204C_folding [lipid particle] -> r_3279_1_complex [cytoplasm]

2998. r_3279_3_complex_formation
   YMR313C_folding [lipid particle] -> r_3279_3_complex [cytoplasm]

2999. r_3280_1_complex_formation
   YBR204C_folding [lipid particle] -> r_3280_1_complex [cytoplasm]

3000. r_3280_3_complex_formation
   YMR313C_folding [lipid particle] -> r_3280_3_complex [cytoplasm]

3001. r_3281_1_complex_formation
   YBR204C_folding [lipid particle] -> r_3281_1_complex [cytoplasm]

3002. r_3281_3_complex_formation
   YMR313C_folding [lipid particle] -> r_3281_3_complex [cytoplasm]

3003. r_3282_1_complex_formation
   YBR204C_folding [lipid particle] -> r_3282_1_complex [cytoplasm]

3004. r_3282_3_complex_formation
   YMR313C_folding [lipid particle] -> r_3282_3_complex [cytoplasm]

3005. r_3283_1_complex_formation
   YBR204C_folding [lipid particle] -> r_3283_1_complex [cytoplasm]

3006. r_3283_3_complex_formation
   YMR313C_folding [lipid particle] -> r_3283_3_complex [cytoplasm]

3007. r_3284_1_complex_formation
   YBR204C_folding [lipid particle] -> r_3284_1_complex [cytoplasm]

3008. r_3284_3_complex_formation
   YMR313C_folding [lipid particle] -> r_3284_3_complex [cytoplasm]

3009. r_3285_1_complex_formation
   YBR204C_folding [lipid particle] -> r_3285_1_complex [cytoplasm]

3010. r_3285_3_complex_formation
   YMR313C_folding [lipid particle] -> r_3285_3_complex [cytoplasm]

3011. r_3286_1_complex_formation
   YBR204C_folding [lipid particle] -> r_3286_1_complex [cytoplasm]

3012. r_3286_3_complex_formation
   YMR313C_folding [lipid particle] -> r_3286_3_complex [cytoplasm]

3013. r_3287_1_complex_formation
   YBR204C_folding [lipid particle] -> r_3287_1_complex [cytoplasm]

3014. r_3287_3_complex_formation
   YMR313C_folding [lipid particle] -> r_3287_3_complex [cytoplasm]

3015. r_3288_1_complex_formation
   YBR204C_folding [lipid particle] -> r_3288_1_complex [cytoplasm]

3016. r_3288_3_complex_formation
   YMR313C_folding [lipid particle] -> r_3288_3_complex [cytoplasm]

3017. r_3289_1_complex_formation
   YBR204C_folding [lipid particle] -> r_3289_1_complex [cytoplasm]

3018. r_3289_3_complex_formation
   YMR313C_folding [lipid particle] -> r_3289_3_complex [cytoplasm]

3019. r_3290_1_complex_formation
   YBR204C_folding [lipid particle] -> r_3290_1_complex [cytoplasm]

3020. r_3290_3_complex_formation
   YMR313C_folding [lipid particle] -> r_3290_3_complex [cytoplasm]

3021. r_3291_1_complex_formation
   YBR204C_folding [lipid particle] -> r_3291_1_complex [cytoplasm]

3022. r_3291_3_complex_formation
   YMR313C_folding [lipid particle] -> r_3291_3_complex [cytoplasm]

3023. r_3292_1_complex_formation
   YBR204C_folding [lipid particle] -> r_3292_1_complex [cytoplasm]

3024. r_3292_3_complex_formation
   YMR313C_folding [lipid particle] -> r_3292_3_complex [cytoplasm]

3025. r_3293_1_complex_formation
   YBR204C_folding [lipid particle] -> r_3293_1_complex [cytoplasm]

3026. r_3293_3_complex_formation
   YMR313C_folding [lipid particle] -> r_3293_3_complex [cytoplasm]

3027. r_3294_1_complex_formation
   YBR204C_folding [lipid particle] -> r_3294_1_complex [cytoplasm]

3028. r_3294_3_complex_formation
   YMR313C_folding [lipid particle] -> r_3294_3_complex [cytoplasm]

3029. r_3295_1_complex_formation
   YBR204C_folding [lipid particle] -> r_3295_1_complex [cytoplasm]

3030. r_3295_3_complex_formation
   YMR313C_folding [lipid particle] -> r_3295_3_complex [cytoplasm]

3031. r_3296_complex_formation
   YMR313C_folding [lipid particle] -> r_3296_complex [cytoplasm]

3032. r_3297_2_complex_formation
   YMR313C_folding [lipid particle] -> r_3297_2_complex [cytoplasm]

3033. r_3298_complex_formation
   YMR313C_folding [lipid particle] -> r_3298_complex [cytoplasm]

3034. r_3299_complex_formation
   YMR313C_folding [lipid particle] -> r_3299_complex [cytoplasm]

3035. r_3300_complex_formation
   YMR313C_folding [lipid particle] -> r_3300_complex [cytoplasm]

3036. r_3301_complex_formation
   YMR313C_folding [lipid particle] -> r_3301_complex [cytoplasm]

3037. r_3302_complex_formation
   YMR313C_folding [lipid particle] -> r_3302_complex [cytoplasm]

3038. r_3303_complex_formation
   YMR313C_folding [lipid particle] -> r_3303_complex [cytoplasm]

3039. r_3304_complex_formation
   YDR058C_folding [mitochondrion] -> r_3304_complex [cytoplasm]

3040. r_3305_complex_formation
   YDR058C_folding [mitochondrion] -> r_3305_complex [cytoplasm]

3041. r_3306_complex_formation
   YDR058C_folding [mitochondrion] -> r_3306_complex [cytoplasm]

3042. r_3307_complex_formation
   YDR058C_folding [mitochondrion] -> r_3307_complex [cytoplasm]

3043. r_3308_complex_formation
   YKL094W_folding [endoplasmic reticulum] -> r_3308_complex [cytoplasm]

3044. r_3309_complex_formation
   YKL094W_folding [endoplasmic reticulum] -> r_3309_complex [cytoplasm]

3045. r_3310_complex_formation
   YKL094W_folding [endoplasmic reticulum] -> r_3310_complex [cytoplasm]

3046. r_3311_complex_formation
   YKL094W_folding [endoplasmic reticulum] -> r_3311_complex [cytoplasm]

3047. r_3312_complex_formation
   YMR313C_folding [lipid particle] -> r_3312_complex [cytoplasm]

3048. r_3313_complex_formation
   YMR313C_folding [lipid particle] -> r_3313_complex [cytoplasm]

3049. r_3314_complex_formation
   YMR313C_folding [lipid particle] -> r_3314_complex [cytoplasm]

3050. r_3315_complex_formation
   YMR313C_folding [lipid particle] -> r_3315_complex [cytoplasm]

3051. r_3680_fwd_complex_formation
   YHR002W_folding [mitochondrion] -> r_3680_fwd_complex [cytoplasm]

3052. r_3680_rvs_complex_formation
   YHR002W_folding [mitochondrion] -> r_3680_rvs_complex [cytoplasm]

3053. r_3821_fwd_complex_formation
   YAL026C_folding [Golgi] -> r_3821_fwd_complex [cytoplasm]

3054. r_3821_rvs_complex_formation
   YAL026C_folding [Golgi] -> r_3821_rvs_complex [cytoplasm]

3055. r_3822_fwd_complex_formation
   YAL026C_folding [Golgi] -> r_3822_fwd_complex [cytoplasm]

3056. r_3822_rvs_complex_formation
   YAL026C_folding [Golgi] -> r_3822_rvs_complex [cytoplasm]

3057. r_3823_fwd_complex_formation
   YAL026C_folding [Golgi] -> r_3823_fwd_complex [cytoplasm]

3058. r_3823_rvs_complex_formation
   YAL026C_folding [Golgi] -> r_3823_rvs_complex [cytoplasm]

3059. r_3824_fwd_complex_formation
   YAL026C_folding [Golgi] -> r_3824_fwd_complex [cytoplasm]

3060. r_3824_rvs_complex_formation
   YAL026C_folding [Golgi] -> r_3824_rvs_complex [cytoplasm]

3061. r_3825_fwd_complex_formation
   YAL026C_folding [Golgi] -> r_3825_fwd_complex [cytoplasm]

3062. r_3825_rvs_complex_formation
   YAL026C_folding [Golgi] -> r_3825_rvs_complex [cytoplasm]

3063. r_3826_fwd_complex_formation
   YAL026C_folding [Golgi] -> r_3826_fwd_complex [cytoplasm]

3064. r_3826_rvs_complex_formation
   YAL026C_folding [Golgi] -> r_3826_rvs_complex [cytoplasm]

3065. r_3827_fwd_complex_formation
   YAL026C_folding [Golgi] -> r_3827_fwd_complex [cytoplasm]

3066. r_3827_rvs_complex_formation
   YAL026C_folding [Golgi] -> r_3827_rvs_complex [cytoplasm]

3067. r_3828_fwd_complex_formation
   YAL026C_folding [Golgi] -> r_3828_fwd_complex [cytoplasm]

3068. r_3828_rvs_complex_formation
   YAL026C_folding [Golgi] -> r_3828_rvs_complex [cytoplasm]

3069. r_3885_fwd_complex_formation
   YAL026C_folding [Golgi] -> r_3885_fwd_complex [cytoplasm]

3070. r_3885_rvs_complex_formation
   YAL026C_folding [Golgi] -> r_3885_rvs_complex [cytoplasm]

3071. r_3886_fwd_complex_formation
   YAL026C_folding [Golgi] -> r_3886_fwd_complex [cytoplasm]

3072. r_3886_rvs_complex_formation
   YAL026C_folding [Golgi] -> r_3886_rvs_complex [cytoplasm]

3073. r_3887_fwd_complex_formation
   YAL026C_folding [Golgi] -> r_3887_fwd_complex [cytoplasm]

3074. r_3887_rvs_complex_formation
   YAL026C_folding [Golgi] -> r_3887_rvs_complex [cytoplasm]

3075. r_3888_fwd_complex_formation
   YAL026C_folding [Golgi] -> r_3888_fwd_complex [cytoplasm]

3076. r_3888_rvs_complex_formation
   YAL026C_folding [Golgi] -> r_3888_rvs_complex [cytoplasm]

3077. r_3889_fwd_complex_formation
   YAL026C_folding [Golgi] -> r_3889_fwd_complex [cytoplasm]

3078. r_3889_rvs_complex_formation
   YAL026C_folding [Golgi] -> r_3889_rvs_complex [cytoplasm]

3079. r_3890_fwd_complex_formation
   YAL026C_folding [Golgi] -> r_3890_fwd_complex [cytoplasm]

3080. r_3890_rvs_complex_formation
   YAL026C_folding [Golgi] -> r_3890_rvs_complex [cytoplasm]

3081. r_3891_fwd_complex_formation
   YAL026C_folding [Golgi] -> r_3891_fwd_complex [cytoplasm]

3082. r_3891_rvs_complex_formation
   YAL026C_folding [Golgi] -> r_3891_rvs_complex [cytoplasm]

3083. r_3892_fwd_complex_formation
   YAL026C_folding [Golgi] -> r_3892_fwd_complex [cytoplasm]

3084. r_3892_rvs_complex_formation
   YAL026C_folding [Golgi] -> r_3892_rvs_complex [cytoplasm]

3085. r_3959_fwd_complex_formation
   YBR192W_folding [mitochondrion] -> r_3959_fwd_complex [cytoplasm]

3086. r_3959_rvs_complex_formation
   YBR192W_folding [mitochondrion] -> r_3959_rvs_complex [cytoplasm]

3087. r_3960_fwd_complex_formation
   YBR192W_folding [mitochondrion] -> r_3960_fwd_complex [cytoplasm]

3088. r_3960_rvs_complex_formation
   YBR192W_folding [mitochondrion] -> r_3960_rvs_complex [cytoplasm]

3089. r_3961_1_fwd_complex_formation
   YER053C_folding [mitochondrion] -> r_3961_1_fwd_complex [cytoplasm]

3090. r_3961_1_rvs_complex_formation
   YER053C_folding [mitochondrion] -> r_3961_1_rvs_complex [cytoplasm]

3091. r_3961_2_fwd_complex_formation
   YJR077C_folding [mitochondrion] -> r_3961_2_fwd_complex [cytoplasm]

3092. r_3961_2_rvs_complex_formation
   YJR077C_folding [mitochondrion] -> r_3961_2_rvs_complex [cytoplasm]

3093. r_3961_3_fwd_complex_formation
   YLR348C_folding [mitochondrion] -> r_3961_3_fwd_complex [cytoplasm]

3094. r_3961_3_rvs_complex_formation
   YLR348C_folding [mitochondrion] -> r_3961_3_rvs_complex [cytoplasm]

3095. r_4152_1_fwd_complex_formation
   YAL039C_folding [mitochondrion] -> r_4152_1_fwd_complex [cytoplasm]

3096. r_4152_1_rvs_complex_formation
   YAL039C_folding [mitochondrion] -> r_4152_1_rvs_complex [cytoplasm]

3097. r_4152_2_fwd_complex_formation
   YKL087C_folding [mitochondrion] -> r_4152_2_fwd_complex [cytoplasm]

3098. r_4152_2_rvs_complex_formation
   YKL087C_folding [mitochondrion] -> r_4152_2_rvs_complex [cytoplasm]

3099. r_4155_complex_formation
   YBL080C_folding [mitochondrion] -> r_4155_complex [cytoplasm]

3100. r_4158_fwd_complex_formation
   2 YBR046C_folding [nucleus] -> r_4158_fwd_complex [cytoplasm]

3101. r_4158_rvs_complex_formation
   2 YBR046C_folding [nucleus] -> r_4158_rvs_complex [cytoplasm]

3102. r_4160_fwd_complex_formation
   YBR111C_folding [nucleus] -> r_4160_fwd_complex [cytoplasm]

3103. r_4160_rvs_complex_formation
   YBR111C_folding [nucleus] -> r_4160_rvs_complex [cytoplasm]

3104. r_4161_1_fwd_complex_formation
   YBR147W_folding [mitochondrion] -> r_4161_1_fwd_complex [cytoplasm]

3105. r_4161_1_rvs_complex_formation
   YBR147W_folding [mitochondrion] -> r_4161_1_rvs_complex [cytoplasm]

3106. r_4162_1_fwd_complex_formation
   YBR147W_folding [mitochondrion] -> r_4162_1_fwd_complex [cytoplasm]

3107. r_4162_1_rvs_complex_formation
   YBR147W_folding [mitochondrion] -> r_4162_1_rvs_complex [cytoplasm]

3108. r_4163_1_fwd_complex_formation
   YBR147W_folding [mitochondrion] -> r_4163_1_fwd_complex [cytoplasm]

3109. r_4163_1_rvs_complex_formation
   YBR147W_folding [mitochondrion] -> r_4163_1_rvs_complex [cytoplasm]

3110. r_4165_fwd_complex_formation
   YBR229C_folding [endoplasmic reticulum] -> r_4165_fwd_complex [cytoplasm]

3111. r_4165_rvs_complex_formation
   YBR229C_folding [endoplasmic reticulum] -> r_4165_rvs_complex [cytoplasm]

3112. r_4166_fwd_complex_formation
   YBR229C_folding [endoplasmic reticulum] -> r_4166_fwd_complex [cytoplasm]

3113. r_4166_rvs_complex_formation
   YBR229C_folding [endoplasmic reticulum] -> r_4166_rvs_complex [cytoplasm]

3114. r_4168_2_fwd_complex_formation
   YGL104C_folding [mitochondrion] -> r_4168_2_fwd_complex [cytoplasm]

3115. r_4168_2_rvs_complex_formation
   YGL104C_folding [mitochondrion] -> r_4168_2_rvs_complex [cytoplasm]

3116. r_4169_2_fwd_complex_formation
   YGL104C_folding [mitochondrion] -> r_4169_2_fwd_complex [cytoplasm]

3117. r_4169_2_rvs_complex_formation
   YGL104C_folding [mitochondrion] -> r_4169_2_rvs_complex [cytoplasm]

3118. r_4173_fwd_complex_formation
   YCL017C_folding [mitochondrion] -> r_4173_fwd_complex [cytoplasm]

3119. r_4173_rvs_complex_formation
   YCL017C_folding [mitochondrion] -> r_4173_rvs_complex [cytoplasm]

3120. r_4186_fwd_complex_formation
   YER042W_folding [nucleus] -> r_4186_fwd_complex [cytoplasm]

3121. r_4186_rvs_complex_formation
   YER042W_folding [nucleus] -> r_4186_rvs_complex [cytoplasm]

3122. r_4187_complex_formation
   YER087W_folding [mitochondrion] -> r_4187_complex [cytoplasm]

3123. r_4188_complex_formation
   YER163C_folding [nucleus] -> r_4188_complex [cytoplasm]

3124. r_4189_fwd_complex_formation
   YHL018W_folding [mitochondrion] -> r_4189_fwd_complex [cytoplasm]

3125. r_4189_rvs_complex_formation
   YHL018W_folding [mitochondrion] -> r_4189_rvs_complex [cytoplasm]

3126. r_4190_fwd_complex_formation
   4 YHR008C_folding [mitochondrion] -> r_4190_fwd_complex [cytoplasm]

3127. r_4190_rvs_complex_formation
   4 YHR008C_folding [mitochondrion] -> r_4190_rvs_complex [cytoplasm]

3128. r_4191_1_fwd_complex_formation
   YHR043C_folding [nucleus] -> r_4191_1_fwd_complex [cytoplasm]

3129. r_4191_1_rvs_complex_formation
   YHR043C_folding [nucleus] -> r_4191_1_rvs_complex [cytoplasm]

3130. r_4193_1_fwd_complex_formation
   YHR119W_folding [nucleus] -> r_4193_1_fwd_complex [cytoplasm]

3131. r_4193_1_rvs_complex_formation
   YHR119W_folding [nucleus] -> r_4193_1_rvs_complex [cytoplasm]

3132. r_4193_2_fwd_complex_formation
   YDR440W_folding [nucleus] -> r_4193_2_fwd_complex [cytoplasm]

3133. r_4193_2_rvs_complex_formation
   YDR440W_folding [nucleus] -> r_4193_2_rvs_complex [cytoplasm]

3134. r_4193_3_fwd_complex_formation
   YJL168C_folding [nucleus] -> r_4193_3_fwd_complex [cytoplasm]

3135. r_4193_3_rvs_complex_formation
   YJL168C_folding [nucleus] -> r_4193_3_rvs_complex [cytoplasm]

3136. r_4195_1_fwd_complex_formation
   YMR243C_folding [mitochondrion] -> r_4195_1_fwd_complex [cytoplasm]

3137. r_4195_1_rvs_complex_formation
   YMR243C_folding [mitochondrion] -> r_4195_1_rvs_complex [cytoplasm]

3138. r_4195_2_fwd_complex_formation
   YOR316C_folding [mitochondrion] -> r_4195_2_fwd_complex [cytoplasm]

3139. r_4195_2_rvs_complex_formation
   YOR316C_folding [mitochondrion] -> r_4195_2_rvs_complex [cytoplasm]

3140. r_4197_2_fwd_complex_formation
   YKL150W_folding [mitochondrion] -> r_4197_2_fwd_complex [cytoplasm]

3141. r_4197_2_rvs_complex_formation
   YKL150W_folding [mitochondrion] -> r_4197_2_rvs_complex [cytoplasm]

3142. r_4201_fwd_complex_formation
   2 YLL060C_folding [mitochondrion] -> r_4201_fwd_complex [cytoplasm]

3143. r_4201_rvs_complex_formation
   2 YLL060C_folding [mitochondrion] -> r_4201_rvs_complex [cytoplasm]

3144. r_4207_fwd_complex_formation
   YGR154C_folding [peroxisome] -> r_4207_fwd_complex [cytoplasm]

3145. r_4207_rvs_complex_formation
   YGR154C_folding [peroxisome] -> r_4207_rvs_complex [cytoplasm]

3146. r_4209_fwd_complex_formation
   YGR154C_folding [peroxisome] -> r_4209_fwd_complex [cytoplasm]

3147. r_4209_rvs_complex_formation
   YGR154C_folding [peroxisome] -> r_4209_rvs_complex [cytoplasm]

3148. r_4217_fwd_complex_formation
   3 YDL120W_folding [mitochondrion] -> r_4217_fwd_complex [cytoplasm]

3149. r_4217_rvs_complex_formation
   3 YDL120W_folding [mitochondrion] -> r_4217_rvs_complex [cytoplasm]

3150. r_4220_fwd_complex_formation
   YDL236W_folding [nucleus] -> r_4220_fwd_complex [cytoplasm]

3151. r_4220_rvs_complex_formation
   YDL236W_folding [nucleus] -> r_4220_rvs_complex [cytoplasm]

3152. r_4222_complex_formation
   2 YDR009W_folding [nucleus] -> r_4222_complex [cytoplasm]

3153. r_4223_fwd_complex_formation
   YDR036C_folding [mitochondrion] -> r_4223_fwd_complex [cytoplasm]

3154. r_4223_rvs_complex_formation
   YDR036C_folding [mitochondrion] -> r_4223_rvs_complex [cytoplasm]